LactisFULLWOGlycolysis (SystemsBioinformatics/ecmtool): Carbohydrate Metabolism
Organism: an organism or community that the file does not name
3 reactions and 4 genes.
The model file names no subsystems; reactions are grouped by the subsystem or pathway that their identifiers have in BiGG, VMH, KEGG or MetaCyc, so a group may be only a fragment of its pathway.

reaction | equation | compartment | EC | gene rule | PMID
ACLDC: Acetolactate decarboxylase | (S)-2-Acetolactate + H+ => R Acetoin + CO2 | cytosol | 4.1.1.5 | LLMG_RS07390 or LLMG_RS06465 | -
TDPDRR_1: DTDP 4 dehydrorhamnose reductase | DTDP 6 deoxy L mannose + NADP+ <=> DTDP-4-dehydro-6-deoxy-L-mannose + H+ + NADPH | cytosol | - | LLMG_RS01110 | -
UDCPKr: Undecaprenol kinase (reversible) | ATP + Undecaprenol => ADP + H+ + Undecaprenyl phosphate | cytosol | - | LLMG_RS12440 | - Closed in the default model.

Genes: LLMG_RS07390, LLMG_RS06465, LLMG_RS01110, LLMG_RS12440